Cyanoamino acid metabolism - Verrucosispora sp. TAA-831
KEGG pathway vet00460
Organism: Verrucosispora sp. TAA-831 (Prokaryotes > Bacteria > Actinomycetota > Micromonospora)
Derived from the reference map by orthology, which does not show that the pathway is active here.
Only part of this genome's gene assignments is listed here.
Class: Metabolism > Metabolism of other amino acids

[Reactions]
  Dhurrin => (S)-4-Hydroxymandelonitrile. Dhurrin + H2O <=> (S)-4-Hydroxymandelonitrile + beta-D-Glucose (R10035, EC 3.2.1.21). Catalysed by beta-glucosidase: ACQVFL_23115.
  Prunasin => Mandelonitrile. Prunasin + H2O <=> Mandelonitrile + D-Glucose (R02558, EC 3.2.1.21). Catalysed by beta-glucosidase: ACQVFL_23115.
  Amygdalin => Prunasin. Prunasin + D-Glucose <=> Amygdalin + H2O (R02985, EC 3.2.1.21). Catalysed by beta-glucosidase: ACQVFL_23115.
  Lotaustralin => (2R)-2-Hydroxy-2-methylbutanenitrile. Lotaustralin + H2O <=> (2R)-2-Hydroxy-2-methylbutanenitrile + beta-D-Glucose (R10039, EC 3.2.1.21). Catalysed by beta-glucosidase: ACQVFL_23115.
  Linamarin => Acetone cyanohydrin. Linamarin + H2O <=> Acetone cyanohydrin + beta-D-Glucose (R10040, EC 3.2.1.21). Catalysed by beta-glucosidase: ACQVFL_23115.
